Cardiolipin Biosynthesis CL(18:1(9Z)/16:1(9Z)/16:1(9Z)/20:5(5Z,8Z,11Z,14Z,17Z)) (SMP0214259)

Organism: Homo sapiens
Category: Metabolite Pathway / Metabolic

Summary:
Cardiolipin (CL) is an important component of the inner mitochondrial membrane where it constitutes about 20% of the total lipid composition. It is essential for the optimal function of numerous enzymes that are involved in mitochondrial energy metabolism (Wikipedia). Cardiolipin biosynthesis occurs mainly in the mitochondria, but there also exists an alternative synthesis route for CDP-diacylglycerol that takes place in the endoplasmic reticulum. This second route may supplement this pathway. All membrane-localized enzymes are coloured dark green in the image. First, dihydroxyacetone phosphate (or glycerone phosphate) from glycolysis is used by the cytosolic enzyme glycerol-3-phosphate dehydrogenase [NAD(+)] to synthesize sn-glycerol 3-phosphate. Second, the mitochondrial outer membrane enzyme glycerol-3-phosphate acyltransferase esterifies an acyl-group to the sn-1 position of sn-glycerol 3-phosphate to form 1-acyl-sn-glycerol 3-phosphate (lysophosphatidic acid or LPA). Third, the enzyme 1-acyl-sn-glycerol-3-phosphate acyltransferase converts LPA into phosphatidic acid (PA or 1,2-diacyl-sn-glycerol 3-phosphate) by esterifying an acyl-group to the sn-2 position of the glycerol backbone. PA is then transferred to the inner mitochondrial membrane to continue cardiolipin synthesis. Fourth, magnesium-dependent phosphatidate cytidylyltransferase catalyzes the conversion of PA into CDP-diacylglycerol. Fifth, CDP-diacylglycerol--glycerol-3-phosphate 3-phosphatidyltransferase synthesizes phosphatidylglycerophosphate (PGP). Sixth, phosphatidylglycerophosphatase and protein-tyrosine phosphatase dephosphorylates PGP to form phosphatidylglycerol (PG). Last, cardiolipin synthase catalyzes the synthesis of cardiolipin by transferring a phosphatidyl group from a second CDP-diacylglycerol to PG. It requires a divalent metal cation cofactor.

Reactions among these elements:
1. Dihydroxyacetone phosphate + NADH => Glycerol 3-phosphate + NAD; catalysed by Glycerol-3-phosphate dehydrogenase [NAD(+)], cytoplasmic (GPD1)
2. Oleoyl-CoA + Glycerol 3-phosphate => Coenzyme A + LysoPA(18:1(9Z)/0:0); catalysed by Glycerol-3-phosphate acyltransferase (GPAM), glycerol-3-phosphate acyltransferase
3. LysoPA(18:1(9Z)/0:0) + Palmitoleyl-CoA => PA(18:1(9Z)/16:1(9Z)) + Coenzyme A; catalysed by 1-Acyl-sn-glycerol-3-phosphate acyltransferase epsilon (AGPAT5)
4. Cytidine triphosphate + PA(18:1(9Z)/16:1(9Z)) => Pyrophosphate + CDP-DG(18:1(9Z)/16:1(9Z)); catalysed by Phosphatidate cytidylyltransferase 2 (CDS2)
5. CDP-DG(18:1(9Z)/16:1(9Z)) + Glycerol 3-phosphate => PGP(18:1(9Z)/16:1(9Z)) + Cytidine monophosphate; catalysed by CDP-diacylglycerol--glycerol-3-phosphate 3-phosphatidyltransferase, mitochondrial (PGS1)

Proteins:
Glycerol-3-phosphate dehydrogenase [NAD(+)], cytoplasmic (GPD1, P21695); 1-Acyl-sn-glycerol-3-phosphate acyltransferase epsilon (AGPAT5, Q9NUQ2); Phosphatidate cytidylyltransferase 2 (CDS2, O95674); CDP-diacylglycerol--glycerol-3-phosphate 3-phosphatidyltransferase, mitochondrial (PGS1, Q32NB8); Phosphatidylglycerophosphatase and protein-tyrosine phosphatase 1 (PTPMT1, Q8WUK0); Cardiolipin synthase (CRLS1, Q9UJA2); Glycerol-3-phosphate acyltransferase

Genes in the diagram:
GPAM

Metabolites:
CDP-DG(16:1(9Z)/20:5(5Z,8Z,11Z,14Z,17Z)); CDP-DG(18:1(9Z)/16:1(9Z)); Coenzyme A; Cytidine monophosphate; Cytidine triphosphate; Dihydroxyacetone phosphate; Glycerol 3-phosphate; Hydrogen Ion; LysoPA(18:1(9Z)/0:0); NAD; NADH; Oleoyl-CoA; PA(18:1(9Z)/16:1(9Z)); Palmitoleyl-CoA; PG(16:0/16:0); PGP(18:1(9Z)/16:1(9Z)); Phosphate; Pyrophosphate; Water

References:
PMID 16678169, PMID 21173190, PMID 22409430, PMID 18238778, PMID 16460752, PMID 24549054, PMID 7772607, PMID 14702039, PMID 17974005